guanine and guanosine salvage in an organism or community that the file does not name
Subsystem of filtered-Reactions.tbl (DriesClose/Validation-PaRMMoSaHN), a genome-scale metabolic model of an organism or community that the file does not name. It holds 18 reactions and 6 genes.

1. Adenosine:phosphate alpha-D-ribosyltransferase, EC 2.4.2.1
   Phosphate + Adenosine <-> Adenine + Ribose 1-phosphate  (cytosol)
   Genes: KDHFCO_08290

2. AMP:diphosphate phospho-D-ribosyltransferase, EC 2.4.2.7
   PRPP + Adenine -> PPi + H+ + AMP  (cytosol)
   Genes: KDHFCO_00090 or KDHFCO_03220 or KDHFCO_05205

3. Deoxyadenosine:orthophosphate ribosyltransferase, EC 2.4.2.1
   Phosphate + Deoxyadenosine <-> Adenine + deoxyribose-1-phosphate  (cytosol)
   Genes: KDHFCO_08290

4. Deoxyguanosine:orthophosphate ribosyltransferase, EC 2.4.2.2, 2.4.2.4
   Phosphate + Deoxyguanosine <-> Guanine + deoxyribose-1-phosphate  (cytosol)
   Genes: KDHFCO_05560 or KDHFCO_08290

5. GMP:diphosphate 5-phospho-alpha-D-ribosyltransferase, EC 2.4.2.7
   PRPP + Guanine -> PPi + H+ + GMP  (cytosol)
   Genes: KDHFCO_00090 or KDHFCO_03220 or KDHFCO_05205 or KDHFCO_07060

6. guanosine:phosphate alpha-D-ribosyltransferase, EC 2.4.2.1
   Phosphate + Guanosine <-> Ribose 1-phosphate + Guanine  (cytosol)
   Genes: KDHFCO_08290

7. inosine:phosphate alpha-D-ribosyltransferase, EC 2.4.2.1
   Phosphate + Inosine <-> Ribose 1-phosphate + HYXN  (cytosol)
   Genes: KDHFCO_08290

8. IMP:diphosphate phospho-D-ribosyltransferase, EC 2.4.2.8
   PRPP + HYXN -> PPi + H+ + IMP  (cytosol)
   Genes: KDHFCO_00090 or KDHFCO_05205

9. Deoxyinosine:orthophosphate ribosyltransferase, EC 2.4.2.2, 2.4.2.4
   Phosphate + Deoxyinosine <-> HYXN + deoxyribose-1-phosphate  (cytosol)
   Genes: KDHFCO_05560 or KDHFCO_08290

10. deoxyuridine:orthophosphate 2-deoxy-D-ribosyltransferase, EC 2.4.2.2, 2.4.2.4
   Phosphate + Deoxyuridine <-> Uracil + deoxyribose-1-phosphate  (cytosol)
   Genes: KDHFCO_05560 or KDHFCO_08290

11. purine-nucleoside:phosphate ribosyltransferase, EC 2.4.2.1
   Phosphate + Nebularine <-> Ribose 1-phosphate + Purine  (cytosol)
   Genes: KDHFCO_08290

12. N-Ribosylnicotinamide:orthophosphate ribosyltransferase, EC 2.4.2.1
   Phosphate + N-Ribosylnicotinamide -> H+ + Ribose 1-phosphate + Nicotinamide  (cytosol)
   Genes: KDHFCO_08290

13. Nicotinate D-ribonucleoside:orthophosphate ribosyltransferase, EC 2.4.2.1
   Phosphate + Nicotinate D-ribonucleoside -> H+ + Ribose 1-phosphate + Niacin  (cytosol)
   Genes: KDHFCO_08290

14. Xanthosine:orthophosphate ribosyltransferase, EC 2.4.2.1
   Phosphate + Xanthosine -> Ribose 1-phosphate + XAN  (cytosol)
   Genes: KDHFCO_08290

15. XMP:pyrophosphate phosphoribosyltransferase, EC 2.4.2.22
   PRPP + XAN -> PPi + H+ + XMP  (cytosol)
   Genes: KDHFCO_00090 or KDHFCO_05205 or KDHFCO_07060

16. 6-thioinosine 5'-monophosphate:diphosphate phospho-D-ribosyltransferase, EC 2.4.2.8
   PRPP + Mercaptopurine <-> PPi + 6-Thioinosine 5'-monophosphate  (cytosol)
   Genes: KDHFCO_00090 or KDHFCO_05205

17. 6-methylthiopurine 5'-monophosphate ribonucleotide:diphosphate phospho-D-ribosyltransferase, EC 2.4.2.8
   PRPP + 6-Methylmercaptopurine -> PPi + 6-Methylthioinosine-5'-monophosphate  (cytosol)
   Genes: KDHFCO_00090 or KDHFCO_05205

18. 6-thioguanosine monophosphate:diphosphate phospho-D-ribosyltransferase, EC 2.4.2.8
   PRPP + Thioguanine <-> PPi + 6-Thioguanosine monophosphate  (cytosol)
   Genes: KDHFCO_00090 or KDHFCO_05205